Reactions with no subsystem in Bacillus cereus AH1271
Subsystem of AGORA2 Bacillus cereus AH1271, a genome-scale metabolic model of Bacillus cereus AH1271, version 2.01. It holds 30 reactions and 74 genes.

reaction | equation | compartment | EC | gene rule | PMID
ATPS4: ATP synthase (four protons for one ATP) | ADP [cytosol] + 4 H+ [extracellular space] + phosphate [cytosol] => ATP [cytosol] + H2O [cytosol] + 3 H+ [cytosol] | several | 3.6.3.14 | unknown gene and BCERE0028_RS24725 and unknown gene and BCERE0028_RS24720 and BCERE0028_RS24730 and (BCERE0028_RS24700 or BCERE0028_RS22190 or BCERE0028_RS15470 or BCERE0028_RS04480) and BCERE0028_RS24735 and unknown gene and (BCERE0028_RS24740 or WP_000847214.1) | -
CYTBD: cytochrome oxidase bd (ubiquinol-8: 2 protons) | 2 H+ [cytosol] + 0.5 O2 [cytosol] + Ubiquinol-8 [cytosol] => H2O [cytosol] + 2 H+ [extracellular space] + Ubiquinone-8 [cytosol] | several | 1.10.3.14 | 526992.3.2426_19.peg or 526992.3.2427_17.peg or 526992.3.2757_19.peg or 526992.3.2758_17.peg or 526992.3.2759_17.peg or 526992.3.3765_17.peg or 526992.3.3766_19.peg | -
CYTB_B3: menaquinol oxidase (7:2 protons) | 4 H+ [cytosol] + Menaquinol 7 [cytosol] + 0.5 O2 [cytosol] => H2O [cytosol] + 4 H+ [extracellular space] + Menaquinone 7 [cytosol] | several | 1.10.3.12 | BCERE0028_RS03205 and BCERE0028_RS03200 and BCERE0028_RS03210 and BCERE0028_RS03215 | -
CYOR3: Cytochrome-c reductase (menaquinol 7: 3 protons) | 2 Ferricytochrome c [cytosol] + H+ [cytosol] + Menaquinol 7 [cytosol] <=> 2 Ferrocytochrome C [cytosol] + 3 H+ [extracellular space] + Menaquinone 7 [cytosol] | several | 1.10.2.2 | BCERE0028_RS07120 and BCERE0028_RS07115 and BCERE0028_RS07110 | -
CYO1b: cytochrome-c oxidase (2 protons) | 2 Ferrocytochrome C + 2 H+ + 0.5 O2 => 2 Ferricytochrome c + H2O | cytosol | 1.9.3.1 | BCERE0028_RS17365 or BCERE0028_RS17380 or BCERE0028_RS17370 or BCERE0028_RS17375 | -
CYOO3: cytochrome-c oxidase (H+/e- = 2) | 2 Ferrocytochrome C [cytosol] + 6 H+ [cytosol] + 0.5 O2 [cytosol] => 2 Ferricytochrome c [cytosol] + H2O [cytosol] + 4 H+ [extracellular space] | several | 1.9.3.1 | BCERE0028_RS17375 and BCERE0028_RS17370 and BCERE0028_RS17380 and BCERE0028_RS17365 | -
FDMO: FMNH2-dependent monooxygenase | Reduced FMN + Isethionic acid + O2 => FMN + glycolaldehyde + H2O + H+ + Sulfite | cytosol | 1.14.14.5 | BCERE0028_RS13310 or WP_000455637.1 or WP_000422292.1 | -
FDMO2: FMNH2-dependent monooxygenase (methanesulfonate) | Reduced FMN + methanesulfonate + O2 => formaldehyde + FMN + H2O + H+ + Sulfite | cytosol | 1.14.14.34, 1.14.14.5, 1.14.14. | WP_000422292.1 or WP_000455637.1 or BCERE0028_RS13310 | -
FDMO3: FMNH2-dependent monooxygenase (ethanesulfonate) | ethanesulfonate + Reduced FMN + O2 => Acetaldehyde + FMN + H2O + H+ + Sulfite | cytosol | - | WP_000455637.1 or BCERE0028_RS13310 or WP_000422292.1 | -
FDMO4: FMNH2-dependent monooxygenase (butanesulfonate) | butanesulfonate + Reduced FMN + O2 => Butanal + FMN + H2O + H+ + Sulfite | cytosol | 1.14.14.5 | WP_000455637.1 or BCERE0028_RS13310 or WP_000422292.1 | -
FDMO5: FMN-dependent monooxygenase (hexanesulfonate) | Reduced FMN + hexanesulfonate + O2 => FMN + H2O + H+ + hexanal + Sulfite | cytosol | - | WP_000455637.1 or BCERE0028_RS13310 or WP_000422292.1 | -
FDMO6: FMNH2-dependent monooxygenase (sulfoacetate) | Reduced FMN + O2 + sulfoacetate => FMN + glyoxylate + H2O + H+ + Sulfite | cytosol | - | BCERE0028_RS13310 or WP_000455637.1 or WP_000422292.1 | -
FE2DH: Fe2 NAD oxidoreductase | 2 Fe2+ + H+ + NAD+ <=> 2 Fe3+ + NADH | cytosol | - | BCERE0028_RS09265 or BCERE0028_RS23430 | -
bio1 | 0.0030965 10-Formyltetrahydrofolate + 0.0030965 2-Demethylmenaquinone 8 + 0.0030965 5-Methyltetrahydrofolate + 0.0030965 acyl carrier protein + 0.025011 Peptidoglycan polymer (n subunits) + 0.0030965 Adenosylcobalamin + 0.42793 L-alanine + 0.0030965 S-Adenosyl-L-methionine + 0.2467 L-arginine + 0.20083 L-asparagine + 0.20083 L-aspartate + 40.1102 ATP + 0.0030965 calcium(2+) + 0.0030965 Chloride + 0.010648 cardiolipin (tetraoctadecanoyl, n-C18:0) + 0.010648 cardiolipin (14-methyl-hexadecanoyl, anteiso-C17) + 0.010648 cardiolipin (15-methyl-hexadecanoyl, iso-C17) + 0.0030965 CoA + 0.0030965 Co2+ + 0.084104 CTP + 0.0030965 Cu2+ + 0.076147 L-cysteine + 0.020606 dATP + 0.01144 dCTP + 0.01144 dGTP + DNA replication + 0.020606 dTTP + 0.0030965 FAD + 0.0030965 Fe2+ + 0.0030965 Fe3+ + 0.21909 L-glutamine + 0.21909 L-glutamate + 0.50987 Glycine + 0.001806 glycerol teichoic acid (n=45), linked, unsubstituted + 0.001806 glycerol teichoic acid (n=45), linked, D-ala substituted + 0.001806 glycerol teichoic acid (n=45), linked, glucose substituted + 0.0030965 Reduced glutathione + 0.13541 GTP + 35.5403 H2O + 0.079264 L-histidine + 0.2418 L-isoleucine + 0.0030965 potassium + 0.37539 L-leucine + 0.28544 L-lysine + 0.1278 L-methionine + 0.0030965 magnesium + 0.0030965 Mn2+ + 0.0030965 Menaquinone 8 + 0.0030965 NAD+ + 0.0030965 NADP+ + 0.010648 phosphatidylethanolamine (dioctadecanoyl, n-C18:0) + 0.010648 Phosphatidylethanolamine (14-methyl-hexadecanoyl, anteiso-C17) + 0.010648 Phosphatidylethanolamine (15-methyl-hexadecanoyl, iso-C17) + 0.010648 Phosphatidylglycerol (dioctadecanoyl, n-C18:0) + 0.010648 Phosphatidylglycerol (14-methyl-hexadecanoyl, anteiso-C17) + 0.010648 Phosphatidylglycerol (15-methyl-hexadecanoyl, iso-C17) + 0.15452 L-phenylalanine + 0.0030965 Protoheme + 0.18435 L-proline + Protein biosynthesis + 0.0030965 Putrescine + 0.0030965 Pyridoxal 5-phosphate + 0.0030965 Ubiquinone-8 + 0.0030965 Riboflavin + RNA transcription + 0.17946 L-serine + 0.0030965 Siroheme + 0.0030965 sulfate + 0.0030965 Spermidine + 0.001885 minor teichoic acid (acetylgalactosamine glucose phosphate, n=30) + 0.0030965 5,6,7,8-Tetrahydrofolate + 0.0030965 Thiamine diphosphate + 0.21107 L-threonine + 0.047202 L-tryptophan + 0.12068 L-tyrosine + 0.025011 Undecaprenyl diphosphate + 0.001806 UDP-D-glucuronate + 0.090832 UTP + 0.35223 L-valine + 0.0030965 Zinc => 0.025011 Peptidoglycan polymer (n-1 subunits) + 40 ADP + 0.0030965 apoprotein + Produced biomass + 0.0030965 Cobinamide + 0.0030965 5,6-Dimethylbenzimidazole + 40 H+ + 39.9969 phosphate + 0.48461 Diphosphate | cytosol | - | - | -
FLVRx: flavin reductase (NAD) | H+ + NADH + Riboflavin => NAD+ + Reduced riboflavin | cytosol | 1.5.1.36, 1.5.1.41 | BCERE0028_RS19415 | -
FRDO: frdo | Reduced ferredoxin + NADP+ => Oxidized ferredoxin + H+ + NADPH | cytosol | 1.18.1.2 | WP_001078271.1 or WP_000829779.1 | -
HYD1: hydrogenase (ubiquinone-8: 2 protons) | Hydrogen [cytosol] + 2 H+ [cytosol] + Ubiquinone-8 [cytosol] => 2 H+ [extracellular space] + Ubiquinol-8 [cytosol] | several | 1.12.99.6 | (BCERE0028_RS08905 or WP_001286174.1 or BCERE0028_RS22440) and unknown genes | -
NADH5: NADH dehydrogenase (ubiquinone-8 ) | H+ + NADH + Ubiquinone-8 => NAD+ + Ubiquinol-8 | cytosol | 1.6.5.3 | (WP_000856609.1 or BCERE0028_RS22785 or WP_001110226.1 or WP_000215901.1 or BCERE0028_RS23575 or BCERE0028_RS22860 or WP_000952894.1 or WP_000682069.1 or BCERE0028_RS05780) or BCERE0028_RS14370 | -
NADH6: NADH dehydrogenase (ubiquinone-8 & 3.5 protons) | 4.5 H+ [cytosol] + NADH [cytosol] + Ubiquinone-8 [cytosol] => 3.5 H+ [extracellular space] + NAD+ [cytosol] + Ubiquinol-8 [cytosol] | several | 1.6.5.3 | (WP_001175526.1 or BCERE0028_RS09325) or (BCERE0028_RS24765 and BCERE0028_RS24195 and BCERE0028_RS24205 and BCERE0028_RS24230 and BCERE0028_RS24215 and unknown gene and BCERE0028_RS24190 and BCERE0028_RS24225 and BCERE0028_RS24200 and BCERE0028_RS24220 and unknown gene and BCERE0028_RS24760 and unknown gene and BCERE0028_RS24210) | -
NADH8: NADH dehydrogenase (demethylmenaquinone-8 & 2.8 protons) | 2-Demethylmenaquinone 8 [cytosol] + 3.8 H+ [cytosol] + NADH [cytosol] => 2-Demethylmenaquinol 8 [cytosol] + 2.8 H+ [extracellular space] + NAD+ [cytosol] | several | 1.6.5.3 | WP_001175526.1 or BCERE0028_RS09325 | -
NADH9: NADH dehydrogenase (demethylmenaquinone-8 & 0 protons) | 2-Demethylmenaquinone 8 + H+ + NADH => 2-Demethylmenaquinol 8 + NAD+ | cytosol | 1.6.5.3 | (WP_000856609.1 or BCERE0028_RS22785 or BCERE0028_RS22860 or WP_000215901.1 or WP_000952894.1 or BCERE0028_RS23575 or WP_001110226.1 or WP_000682069.1 or BCERE0028_RS05780) or BCERE0028_RS14370 | -
NO3R1: Nitrate reductase (Ubiquinol-8) | 2 H+ [cytosol] + Nitrate [cytosol] + Ubiquinol-8 [cytosol] => H2O [cytosol] + 2 H+ [extracellular space] + Nitrite [cytosol] + Ubiquinone-8 [cytosol] | several | 1.7.99.4 | 526992.3.5539_3.peg or 526992.3.5540_4.peg or 526992.3.5541_2.peg or 526992.3.5542_1.peg | -
NTRIR2x: nitrite Reductase (NADH) | 5 H+ + 3 NADH + Nitrite => 2 H2O + 3 NAD+ + Ammonium | cytosol | 1.7.1.15 | 526992.3.5524_49.peg or 526992.3.5525_52.peg | -
NTRIR2y: Nitrite reductase (NADP) | 5 H+ + 3 NADPH + Nitrite => 2 H2O + 3 NADP+ + Ammonium | cytosol | 1.7.1.4 | 526992.3.5524_49.peg or 526992.3.5525_52.peg | -
SNG3PQOR: sn-glycerol 3-phosphate:quinone oxidoreductase | Glycerol 3-phosphate + Chinone <=> Dihydroxyacetone phosphate + Hydroquinone | cytosol | - | WP_000672826.1 or WP_000161774.1 | -
CYOmq: Cytochrome oxidase, proton pump (Menaquinol) | 4 H+ [cytosol] + Menaquinol 8 [cytosol] + 0.5 O2 [cytosol] => H2O [cytosol] + 4 H+ [extracellular space] + Menaquinone 8 [cytosol] | several | 1.10.3.12 | 526992.3.1294_5.peg or 526992.3.1295_6.peg or 526992.3.1296_7.peg or 526992.3.1297_8.peg | -
NADH10: NADH dehydrogenase (menaquinone-8 & 0 protons) | H+ + Menaquinone 8 + NADH => Menaquinol 8 + NAD+ | cytosol | 1.6.5.3 | (WP_000856609.1 or WP_000215901.1 or WP_000952894.1 or BCERE0028_RS23575 or WP_001110226.1 or BCERE0028_RS22860 or BCERE0028_RS22785 or BCERE0028_RS05780 or WP_000682069.1) or BCERE0028_RS14370 | -
CYTBD2: cytochrome oxidase bd (menaquinol-8: 2 protons) | 2 H+ [cytosol] + Menaquinol 8 [cytosol] + 0.5 O2 [cytosol] => H2O [cytosol] + 2 H+ [extracellular space] + Menaquinone 8 [cytosol] | several | 1.10.3.12 | 526992.3.2426_19.peg or 526992.3.2427_17.peg or 526992.3.2757_19.peg or 526992.3.2758_17.peg or 526992.3.2759_17.peg or 526992.3.3765_17.peg or 526992.3.3766_19.peg | -
NADH7: NADH dehydrogenase (menaquinone-8 & 2 protons) | 3 H+ [cytosol] + Menaquinone 8 [cytosol] + NADH [cytosol] => 2 H+ [extracellular space] + Menaquinol 8 [cytosol] + NAD+ [cytosol] | several | 1.6.5.3 | WP_001175526.1 or BCERE0028_RS09325 | -
NO3R2: Nitrate reductase (Menaquinol-8) | 2 H+ [cytosol] + Menaquinol 8 [cytosol] + Nitrate [cytosol] => H2O [cytosol] + 2 H+ [extracellular space] + Menaquinone 8 [cytosol] + Nitrite [cytosol] | several | 1.7.99.4 | 526992.3.5539_3.peg or 526992.3.5540_4.peg or 526992.3.5541_2.peg or 526992.3.5542_1.peg | -

Genes: BCERE0028_RS24725, BCERE0028_RS24720, BCERE0028_RS24730, BCERE0028_RS24700, BCERE0028_RS22190, BCERE0028_RS15470, BCERE0028_RS04480, BCERE0028_RS24735, BCERE0028_RS24740, WP_000847214.1, BCERE0028_RS17365, BCERE0028_RS17380, BCERE0028_RS17370, BCERE0028_RS17375, BCERE0028_RS07120, BCERE0028_RS07115, BCERE0028_RS07110, 526992.3.1294_5.peg, 526992.3.1295_6.peg, 526992.3.1296_7.peg, 526992.3.1297_8.peg, 526992.3.2426_19.peg, 526992.3.2427_17.peg, 526992.3.2757_19.peg, 526992.3.2758_17.peg, 526992.3.2759_17.peg, 526992.3.3765_17.peg, 526992.3.3766_19.peg, BCERE0028_RS03205, BCERE0028_RS03200, BCERE0028_RS03210, BCERE0028_RS03215, BCERE0028_RS13310, WP_000455637.1, WP_000422292.1, BCERE0028_RS09265, BCERE0028_RS23430, BCERE0028_RS19415, WP_001078271.1, WP_000829779.1, BCERE0028_RS08905, WP_001286174.1, BCERE0028_RS22440, WP_000856609.1, WP_000215901.1, WP_000952894.1, BCERE0028_RS23575, WP_001110226.1, BCERE0028_RS22860, BCERE0028_RS22785, BCERE0028_RS05780, WP_000682069.1, BCERE0028_RS14370, WP_001175526.1, BCERE0028_RS09325, BCERE0028_RS24765, BCERE0028_RS24195, BCERE0028_RS24205, BCERE0028_RS24230, BCERE0028_RS24215, BCERE0028_RS24190, BCERE0028_RS24225, BCERE0028_RS24200, BCERE0028_RS24220, BCERE0028_RS24760, BCERE0028_RS24210, 526992.3.5539_3.peg, 526992.3.5540_4.peg, 526992.3.5541_2.peg, 526992.3.5542_1.peg, 526992.3.5524_49.peg, 526992.3.5525_52.peg, WP_000672826.1, WP_000161774.1